One subsystem of irrev_iPiccel954_patched_WT_Air (pnnl/p_celeri_GEM), a genome-scale metabolic model of an organism or community that the file does not name: 9 reactions and 15 genes.

1. alanine---tRNA_ligase, EC 6.1.1.7
   L-Alanine + ATP + tRNA(Ala) → L-Alanyl-tRNA(Ala) + AMP + Diphosphate  (mitochondrion)
   Genes: GENE4062472

2. asparagine---tRNA_ligase, EC 6.1.1.22
   L-Asparagine + ATP + tRNA(Asn) → AMP + L-Asparaginyl-tRNA(Asn) + Diphosphate  (mitochondrion)
   Genes: GENE4068544 or GENE4062877

3. L-aspartate_oxidase, EC 1.4.3.16, 1.4.3.2
   L-Aspartate + H2O + O2 → Hydrogen peroxide + Ammonium + Oxaloacetate  (cytosol)
   Genes: GENE4066002 or GENE4068760 or GENE4062043

4. L-aspartate oxidase, mitochondria, EC 1.4.3.16, 1.4.3.2
   L-Aspartate + H2O + O2 → Hydrogen peroxide + Ammonium + Oxaloacetate  (mitochondrion)
   Genes: GENE4066002 or GENE4068760 or GENE4062043

5. aspartate---tRNA_ligase, EC 6.1.1.12, 6.1.1.23
   L-Aspartate + ATP + tRNA(Asp) → AMP + L-Aspartyl-tRNA(Asp) + Diphosphate  (mitochondrion)
   Genes: GENE4062877 or GENE4068544

6. alanine---glyoxylate_aminotransferase, EC 2.6.1.44
   L-Alanine + Glyoxylate → Glycine + Pyruvate  (mitochondrion)
   Genes: GENE4066703 or GENE4065761 or GENE4064506 or GENE4068470 or GENE4063459 or GENE4066703 or GENE4062918 or GENE4062930

7. alanine---glyoxylate aminotransferase, glyoxysome, EC 2.6.1.44
   L-Alanine + Glyoxylate → Glycine + Pyruvate  (peroxisome)
   Genes: GENE4066703 or GENE4065761 or GENE4064506 or GENE4068470 or GENE4063459 or GENE4066703 or GENE4062918 or GENE4062930

8. asparagine synthase (glutamine-hydrolysing), EC 6.3.5.4
   L-Aspartate + ATP + L-Glutamine + H2O → AMP + L-Asparagine + L-Glutamate + Diphosphate  (cytosol)
   Genes: GENE4062147 or GENE4075637

9. asparaginase, EC 3.5.1.1, 3.5.1.38, 3.5.5.4
   L-Asparagine + H2O → L-Aspartate + Ammonium  (peroxisome)

Subsystem: Alanine and aspartate metabolism